Metabolic pathways - Celerinatantimonas diazotrophica (part 2 of 7)
KEGG pathway cdiz01100
Organism: Celerinatantimonas diazotrophica (Prokaryotes > Bacteria > other Gammaproteobacteria > Celerinatantimonas)
Genes are placed on KEGG's reference pathway by orthology. The organism may not use every step.

Lysine biosynthesis, succinyl-DAP pathway, aspartate => lysine (module M00016, complete in this genome):
8) LL-2,6-Diaminoheptanedioate <=> meso-2,6-Diaminoheptanedioate (R02735, EC 5.1.1.7). Catalysed by diaminopimelate epimerase: dapF (CEDIAZO_03680).
9) meso-2,6-Diaminoheptanedioate <=> L-Lysine. meso-2,6-Diaminoheptanedioate <=> L-Lysine + CO2 (R00451, EC 4.1.1.20). Catalysed by diaminopimelate decarboxylase: lysA (CEDIAZO_03681).

Methionine biosynthesis, aspartate => homoserine => methionine (module M00017, complete in this genome):
1) L-Aspartate <=> 4-Phospho-L-aspartate. Reaction R00480 (CEDIAZO_01126, ask, thrA, metL), as in step 1 of module M00016.
2) 4-Phospho-L-aspartate <=> L-Aspartate 4-semialdehyde. Reaction R02291 (asd), as in step 2 of module M00016.
3) L-Aspartate 4-semialdehyde <=> L-Homoserine. L-Homoserine + NAD+ <=> L-Aspartate 4-semialdehyde + NADH + H+ (R01773, EC 1.1.1.3). Catalysed by bifunctional aspartokinase / homoserine dehydrogenase 1: thrA; bifunctional aspartokinase / homoserine dehydrogenase 2: metL. Alternatively: L-Homoserine + NADP+ <=> L-Aspartate 4-semialdehyde + NADPH + H+ (R01775, EC 1.1.1.3). Catalysed by bifunctional aspartokinase / homoserine dehydrogenase 1: thrA; bifunctional aspartokinase / homoserine dehydrogenase 2: metL.
4) L-Homoserine <=> O-Succinyl-L-homoserine. Succinyl-CoA + L-Homoserine <=> CoA + O-Succinyl-L-homoserine (R01777, EC 2.3.1.46). Catalysed by homoserine O-succinyltransferase/O-acetyltransferase: metAS (CEDIAZO_00674).
5) O-Succinyl-L-homoserine <=> L-Cystathionine. O-Succinyl-L-homoserine + L-Cysteine <=> L-Cystathionine + Succinate (R03260, EC 2.5.1.48). Catalysed by cystathionine gamma-synthase: metB (CEDIAZO_00643).
6) From the product of step 3: L-Homoserine <=> O-Phospho-L-homoserine. ATP + L-Homoserine <=> ADP + O-Phospho-L-homoserine (R01771, EC 2.7.1.39). Catalysed by homoserine kinase: thrB (CEDIAZO_03086).
7) O-Phospho-L-homoserine <=> L-Cystathionine. Reaction R13363. No gene is listed for this step.
8) L-Cystathionine <=> L-Homocysteine. L-Cystathionine + H2O <=> L-Homocysteine + Ammonia + Pyruvate (R01286, EC 4.4.1.13). Catalysed by cysteine-S-conjugate beta-lyase: metC (CEDIAZO_02183); cysteine-S-conjugate beta-lyase: patB (CEDIAZO_02356).
9) L-Homocysteine <=> L-Methionine. 5-Methyltetrahydrofolate + L-Homocysteine <=> Tetrahydrofolate + L-Methionine (R00946, EC 2.1.1.13). Catalysed by 5-methyltetrahydrofolate--homocysteine methyltransferase: metH (CEDIAZO_00675). Alternatively: 5-Methyltetrahydropteroyltri-L-glutamate + L-Homocysteine <=> Tetrahydropteroyltri-L-glutamate + L-Methionine (R04405, EC 2.1.1.14). Catalysed by 5-methyltetrahydropteroyltriglutamate--homocysteine methyltransferase: metE (CEDIAZO_02505).

Riboflavin biosynthesis, plants and bacteria, GTP => riboflavin/FMN/FAD (module M00125, complete in this genome):
1) GTP <=> 2,5-Diamino-6-(5-phospho-D-ribosylamino)pyrimidin-4(3H)-one. GTP + 4 H2O <=> Formate + 2,5-Diamino-6-(5-phospho-D-ribosylamino)pyrimidin-4(3H)-one + 2 Orthophosphate (R00425, EC 3.5.4.25). Catalysed by GTP cyclohydrolase II: ribA (CEDIAZO_03503); 3,4-dihydroxy 2-butanone 4-phosphate synthase / GTP cyclohydrolase II: ribBA (CEDIAZO_02499).
2) 2,5-Diamino-6-(5-phospho-D-ribosylamino)pyrimidin-4(3H)-one <=> 5-Amino-6-(5'-phosphoribosylamino)uracil. 2,5-Diamino-6-(5-phospho-D-ribosylamino)pyrimidin-4(3H)-one + H2O <=> 5-Amino-6-(5'-phosphoribosylamino)uracil + Ammonia (R03459, EC 3.5.4.26). Catalysed by diaminohydroxyphosphoribosylaminopyrimidine deaminase / 5-amino-6-(5-phosphoribosylamino)uracil reductase: ribD (CEDIAZO_02501).
3) 5-Amino-6-(5'-phosphoribosylamino)uracil <=> 5-Amino-6-(5'-phospho-D-ribitylamino)uracil. 5-Amino-6-(5'-phospho-D-ribitylamino)uracil + NADP+ <=> 5-Amino-6-(5'-phosphoribosylamino)uracil + NADPH + H+ (R03458, EC 1.1.1.193). Catalysed by diaminohydroxyphosphoribosylaminopyrimidine deaminase / 5-amino-6-(5-phosphoribosylamino)uracil reductase: ribD.
4) 5-Amino-6-(5'-phospho-D-ribitylamino)uracil <=> 5-Amino-6-(1-D-ribitylamino)uracil. 5-Amino-6-(5'-phospho-D-ribitylamino)uracil + H2O <=> 5-Amino-6-(1-D-ribitylamino)uracil + Orthophosphate (R07280, EC 3.1.3.104). Catalysed by FMN hydrolase / 5-amino-6-(5-phospho-D-ribitylamino)uracil phosphatase: yigB (CEDIAZO_03677).
5) New starting compound: D-Ribulose 5-phosphate <=> L-3,4-Dihydroxybutan-2-one 4-phosphate. D-Ribulose 5-phosphate <=> L-3,4-Dihydroxybutan-2-one 4-phosphate + Formate (R07281, EC 4.1.99.12). Catalysed by 3,4-dihydroxy 2-butanone 4-phosphate synthase: ribB (CEDIAZO_00450); 3,4-dihydroxy 2-butanone 4-phosphate synthase / GTP cyclohydrolase II: ribBA.
6) 5-Amino-6-(1-D-ribitylamino)uracil + L-3,4-Dihydroxybutan-2-one 4-phosphate <=> 6,7-Dimethyl-8-(D-ribityl)lumazine. 5-Amino-6-(1-D-ribitylamino)uracil + L-3,4-Dihydroxybutan-2-one 4-phosphate <=> 6,7-Dimethyl-8-(D-ribityl)lumazine + 2 H2O + Orthophosphate (R04457, EC 2.5.1.78). Catalysed by 6,7-dimethyl-8-ribityllumazine synthase: ribE_1 (CEDIAZO_02498).
7) 6,7-Dimethyl-8-(D-ribityl)lumazine <=> Riboflavin. 2 6,7-Dimethyl-8-(D-ribityl)lumazine <=> Riboflavin + 5-Amino-6-(1-D-ribitylamino)uracil (R00066, EC 2.5.1.9). Catalysed by riboflavin synthase: ribE_2 (CEDIAZO_02500), ribC (CEDIAZO_02927).
8) Riboflavin <=> FMN. ATP + Riboflavin <=> ADP + FMN (R00549, EC 2.7.1.26). Catalysed by riboflavin kinase / FMN adenylyltransferase: ribF (CEDIAZO_00934).
9) FMN <=> FAD. ATP + FMN <=> Diphosphate + FAD (R00161, EC 2.7.7.2). Catalysed by riboflavin kinase / FMN adenylyltransferase: ribF.

Menaquinone biosynthesis, chorismate (+ polyprenyl-PP) => menaquinol (module M00116, complete in this genome):
1) Chorismate <=> Isochorismate (R01717, EC 5.4.4.2). Catalysed by menaquinone-specific isochorismate synthase: menF (CEDIAZO_00457).
2) Isochorismate <=> 2-Succinyl-5-enolpyruvyl-6-hydroxy-3-cyclohexene-1-carboxylate. Isochorismate + 2-Oxoglutarate <=> 2-Succinyl-5-enolpyruvyl-6-hydroxy-3-cyclohexene-1-carboxylate + CO2 (R08165, EC 2.2.1.9). Catalysed by 2-succinyl-5-enolpyruvyl-6-hydroxy-3-cyclohexene-1-carboxylate synthase: menD_1 (CEDIAZO_00456), menD_2 (CEDIAZO_02907).
3) 2-Succinyl-5-enolpyruvyl-6-hydroxy-3-cyclohexene-1-carboxylate <=> (1R,6R)-6-Hydroxy-2-succinylcyclohexa-2,4-diene-1-carboxylate. 2-Succinyl-5-enolpyruvyl-6-hydroxy-3-cyclohexene-1-carboxylate <=> (1R,6R)-6-Hydroxy-2-succinylcyclohexa-2,4-diene-1-carboxylate + Pyruvate (R08166, EC 4.2.99.20). Catalysed by 2-succinyl-6-hydroxy-2,4-cyclohexadiene-1-carboxylate synthase: menH_1 (CEDIAZO_00455).
4) (1R,6R)-6-Hydroxy-2-succinylcyclohexa-2,4-diene-1-carboxylate <=> 2-Succinylbenzoate. 2-Succinylbenzoate + H2O <=> (1R,6R)-6-Hydroxy-2-succinylcyclohexa-2,4-diene-1-carboxylate (R04031, EC 4.2.1.113). Catalysed by o-succinylbenzoate synthase: menC (CEDIAZO_00453).
5) 2-Succinylbenzoate <=> 2-Succinylbenzoyl-CoA. ATP + 2-Succinylbenzoate + CoA <=> AMP + Diphosphate + 2-Succinylbenzoyl-CoA (R04030, EC 6.2.1.26). Catalysed by o-succinylbenzoate---CoA ligase: menE_2 (CEDIAZO_00452).
6) 2-Succinylbenzoyl-CoA <=> 1,4-Dihydroxy-2-naphthoyl-CoA. 2-Succinylbenzoyl-CoA <=> 1,4-Dihydroxy-2-naphthoyl-CoA + H2O (R07263, EC 4.1.3.36). Catalysed by naphthoate synthase: menB (CEDIAZO_00454).
7) 1,4-Dihydroxy-2-naphthoyl-CoA <=> 1,4-Dihydroxy-2-naphthoate. 1,4-Dihydroxy-2-naphthoyl-CoA + H2O <=> 1,4-Dihydroxy-2-naphthoate + CoA (R07262, EC 3.1.2.28). Catalysed by 1,4-dihydroxy-2-naphthoyl-CoA hydrolase: CEDIAZO_01657.
8) 1,4-Dihydroxy-2-naphthoate + all-trans-Polyprenyl diphosphate <=> Demethylmenaquinol. all-trans-Polyprenyl diphosphate + 1,4-Dihydroxy-2-naphthoate <=> Demethylmenaquinol + Diphosphate + CO2 (R10757, EC 2.5.1.74). Catalysed by 1,4-dihydroxy-2-naphthoate polyprenyltransferase: menA (CEDIAZO_00458).
9) Demethylmenaquinol <=> Menaquinol. Demethylmenaquinol + S-Adenosyl-L-methionine <=> Menaquinol + S-Adenosyl-L-homocysteine (R09736, EC 2.1.1.163). Catalysed by demethylmenaquinone methyltransferase / 2-methoxy-6-polyprenyl-1,4-benzoquinol methylase: ubiE (CEDIAZO_00014).

Ubiquinone biosynthesis, prokaryotes, chorismate (+ polyprenyl-PP) => ubiquinol (module M00117, complete in this genome):
1) Chorismate <=> 4-Hydroxybenzoate. 4-Hydroxybenzoate + Pyruvate <=> Chorismate (R01302, EC 4.1.3.40). Catalysed by chorismate lyase: ubiC (CEDIAZO_00589).
2) 4-Hydroxybenzoate + all-trans-Polyprenyl diphosphate <=> 4-Hydroxy-3-polyprenylbenzoate. all-trans-Polyprenyl diphosphate + 4-Hydroxybenzoate <=> 4-Hydroxy-3-polyprenylbenzoate + Diphosphate (R05000, EC 2.5.1.39). Catalysed by 4-hydroxybenzoate polyprenyltransferase: ubiA (CEDIAZO_00590).
3) 4-Hydroxy-3-polyprenylbenzoate <=> 2-Polyprenylphenol. 2-Polyprenylphenol + CO2 <=> 4-Hydroxy-3-polyprenylbenzoate (R04985, EC 4.1.1.98). Catalysed by 4-hydroxy-3-polyprenylbenzoate decarboxylase: ubiD (CEDIAZO_03689); flavin prenyltransferase: ecdB (CEDIAZO_00539), ubiX (CEDIAZO_01640).
4) 2-Polyprenylphenol <=> 2-Polyprenyl-6-hydroxyphenol. 2-Polyprenylphenol + NADPH + H+ + Oxygen <=> 2-Polyprenyl-6-hydroxyphenol + NADP+ + H2O (R08768, EC 1.14.13.240). Catalysed by 2-polyprenylphenol 6-hydroxylase: ubiI (CEDIAZO_00900).
5) 2-Polyprenyl-6-hydroxyphenol <=> 2-Polyprenyl-6-methoxyphenol. 2-Polyprenyl-6-hydroxyphenol + S-Adenosyl-L-methionine <=> 2-Polyprenyl-6-methoxyphenol + S-Adenosyl-L-homocysteine (R08769, EC 2.1.1.222). Catalysed by 2-polyprenyl-6-hydroxyphenyl methylase / 3-demethylubiquinone-9 3-methyltransferase: ubiG (CEDIAZO_01297).
6) 2-Polyprenyl-6-methoxyphenol <=> 2-Methoxy-6-all-trans-polyprenyl-1,4-benzoquinol. 2-Polyprenyl-6-methoxyphenol + Oxygen <=> 2-Methoxy-6-all-trans-polyprenyl-1,4-benzoquinol + H2O (R12658, EC 1.14.13.-). Catalysed by 2-octaprenyl-6-methoxyphenol hydroxylase: ubiH (CEDIAZO_00899).
7) 2-Methoxy-6-all-trans-polyprenyl-1,4-benzoquinol <=> 5-Methoxy-2-methyl-3-(all-trans-polyprenyl)benzene-1,4-diol. S-Adenosyl-L-methionine + 2-Methoxy-6-all-trans-polyprenyl-1,4-benzoquinol <=> S-Adenosyl-L-homocysteine + 5-Methoxy-2-methyl-3-(all-trans-polyprenyl)benzene-1,4-diol (R09737, EC 2.1.1.201). Catalysed by demethylmenaquinone methyltransferase / 2-methoxy-6-polyprenyl-1,4-benzoquinol methylase: ubiE.
8) 5-Methoxy-2-methyl-3-(all-trans-polyprenyl)benzene-1,4-diol <=> 3-Demethylubiquinol. 5-Methoxy-2-methyl-3-(all-trans-polyprenyl)benzene-1,4-diol + Reduced acceptor + Oxygen <=> 3-Demethylubiquinol + Acceptor + H2O (R12067, EC 1.14.99.60). Catalysed by 3-demethoxyubiquinol 3-hydroxylase: ubiF (CEDIAZO_02438).
9) 3-Demethylubiquinol <=> Ubiquinol. S-Adenosyl-L-methionine + 3-Demethylubiquinol <=> S-Adenosyl-L-homocysteine + Ubiquinol (R12657, EC 2.1.1.64). Catalysed by 2-polyprenyl-6-hydroxyphenyl methylase / 3-demethylubiquinone-9 3-methyltransferase: ubiG.

C5 isoprenoid biosynthesis, non-mevalonate pathway (module M00096, complete in this genome):
1) D-Glyceraldehyde 3-phosphate + Pyruvate <=> 1-Deoxy-D-xylulose 5-phosphate. Pyruvate + D-Glyceraldehyde 3-phosphate <=> 1-Deoxy-D-xylulose 5-phosphate + CO2 (R05636, EC 2.2.1.7). Catalysed by 1-deoxy-D-xylulose-5-phosphate synthase: dxs (CEDIAZO_02488).
2) 1-Deoxy-D-xylulose 5-phosphate <=> 2-C-Methyl-D-erythritol 4-phosphate. 2-C-Methyl-D-erythritol 4-phosphate + NADP+ <=> 1-Deoxy-D-xylulose 5-phosphate + NADPH + H+ (R05688, EC 1.1.1.267). Catalysed by 1-deoxy-D-xylulose-5-phosphate reductoisomerase: dxr (CEDIAZO_01201).
3) 2-C-Methyl-D-erythritol 4-phosphate <=> 4-(Cytidine 5'-diphospho)-2-C-methyl-D-erythritol. 2-C-Methyl-D-erythritol 4-phosphate + CTP <=> 4-(Cytidine 5'-diphospho)-2-C-methyl-D-erythritol + Diphosphate (R05633, EC 2.7.7.60). Catalysed by 2-C-methyl-D-erythritol 4-phosphate cytidylyltransferase: ispD (CEDIAZO_01110).
4) 4-(Cytidine 5'-diphospho)-2-C-methyl-D-erythritol <=> 2-Phospho-4-(cytidine 5'-diphospho)-2-C-methyl-D-erythritol. 4-(Cytidine 5'-diphospho)-2-C-methyl-D-erythritol + ATP <=> 2-Phospho-4-(cytidine 5'-diphospho)-2-C-methyl-D-erythritol + ADP (R05634, EC 2.7.1.148). Catalysed by 4-diphosphocytidyl-2-C-methyl-D-erythritol kinase: ispE (CEDIAZO_01438).
5) 2-Phospho-4-(cytidine 5'-diphospho)-2-C-methyl-D-erythritol <=> 2-C-Methyl-D-erythritol 2,4-cyclodiphosphate. 2-Phospho-4-(cytidine 5'-diphospho)-2-C-methyl-D-erythritol <=> 2-C-Methyl-D-erythritol 2,4-cyclodiphosphate + CMP (R05637, EC 4.6.1.12). Catalysed by 2-C-methyl-D-erythritol 2,4-cyclodiphosphate synthase: ispF (CEDIAZO_01111).
6) 2-C-Methyl-D-erythritol 2,4-cyclodiphosphate <=> 1-Hydroxy-2-methyl-2-butenyl 4-diphosphate. 2-C-Methyl-D-erythritol 2,4-cyclodiphosphate + 2 Reduced ferredoxin <=> 1-Hydroxy-2-methyl-2-butenyl 4-diphosphate + H2O + 2 Oxidized ferredoxin (R08689, EC 1.17.7.1). Catalysed by (E)-4-hydroxy-3-methylbut-2-enyl-diphosphate synthase: ispG (CEDIAZO_02647). Alternatively: 1-Hydroxy-2-methyl-2-butenyl 4-diphosphate + H2O + Oxidized flavodoxin <=> 2-C-Methyl-D-erythritol 2,4-cyclodiphosphate + Reduced flavodoxin (R10859, EC 1.17.7.3). Catalysed by (E)-4-hydroxy-3-methylbut-2-enyl-diphosphate synthase: ispG.
7) 1-Hydroxy-2-methyl-2-butenyl 4-diphosphate <=> Isopentenyl diphosphate. 1-Hydroxy-2-methyl-2-butenyl 4-diphosphate + 2 Reduced ferredoxin + 2 H+ <=> Isopentenyl diphosphate + 2 Oxidized ferredoxin + H2O (R05884, EC 1.17.7.4). Catalysed by 4-hydroxy-3-methylbut-2-en-1-yl diphosphate reductase: ispH (CEDIAZO_00938).
8) Isopentenyl diphosphate <=> Dimethylallyl diphosphate (R01123, EC 5.3.3.2). Catalysed by isopentenyl-diphosphate Delta-isomerase: idi (CEDIAZO_00541).

Deoxyribonucleotide biosynthesis, ADP/GDP/CDP/UDP => dATP/dGTP/dCTP/dUTP (module M00053, complete in this genome):
1) ADP <=> dADP. dADP + Thioredoxin disulfide + H2O <=> Thioredoxin + ADP (R02017, EC 1.17.4.1). Catalysed by ribonucleoside-diphosphate reductase alpha chain: nrdA (CEDIAZO_01296); ribonucleoside-diphosphate reductase beta chain: nrdB (CEDIAZO_01295).
2) dADP <=> dATP. ATP + dADP <=> ADP + dATP (R01137, EC 2.7.4.6). Catalysed by nucleoside-diphosphate kinase: ndk (CEDIAZO_01236).
3) New starting compound: GDP <=> dGDP. dGDP + Thioredoxin disulfide + H2O <=> GDP + Thioredoxin (R02019, EC 1.17.4.1). Catalysed by ribonucleoside-diphosphate reductase alpha chain: nrdA; ribonucleoside-diphosphate reductase beta chain: nrdB.
4) dGDP <=> dGTP. ATP + dGDP <=> ADP + dGTP (R01857, EC 2.7.4.6). Catalysed by nucleoside-diphosphate kinase: ndk.
5) New starting compound: CDP <=> dCDP. dCDP + Thioredoxin disulfide + H2O <=> Thioredoxin + CDP (R02024, EC 1.17.4.1). Catalysed by ribonucleoside-diphosphate reductase alpha chain: nrdA; ribonucleoside-diphosphate reductase beta chain: nrdB.
6) dCDP <=> dCTP. ATP + dCDP <=> ADP + dCTP (R02326, EC 2.7.4.6). Catalysed by nucleoside-diphosphate kinase: ndk.
7) New starting compound: UDP <=> dUDP. dUDP + Thioredoxin disulfide + H2O <=> Thioredoxin + UDP (R02018, EC 1.17.4.1). Catalysed by ribonucleoside-diphosphate reductase alpha chain: nrdA; ribonucleoside-diphosphate reductase beta chain: nrdB.
8) dUDP <=> dUTP. ATP + dUDP <=> ADP + dUTP (R02331, EC 2.7.4.6). Catalysed by nucleoside-diphosphate kinase: ndk.

Gluconeogenesis, oxaloacetate => fructose-6P (module M00003, complete in this genome):
1) Oxaloacetate <=> Phosphoenolpyruvate. ATP + Oxaloacetate <=> ADP + Phosphoenolpyruvate + CO2 (R00341, EC 4.1.1.49). Catalysed by phosphoenolpyruvate carboxykinase (ATP): pckA (CEDIAZO_03588).
2) Phosphoenolpyruvate <=> 2-Phospho-D-glycerate. Reaction R00658 (eno_1, eno_2), as in step 9 of module M00001.
3) 2-Phospho-D-glycerate <=> 3-Phospho-D-glycerate. Reaction R01518 (gpmA, gpmI), as in step 8 of module M00001.
4) 3-Phospho-D-glycerate <=> 3-Phospho-D-glyceroyl phosphate. Reaction R01512 (pgk), as in step 7 of module M00001.
5) 3-Phospho-D-glyceroyl phosphate <=> D-Glyceraldehyde 3-phosphate. Reaction R01061 (gapA), as in step 6 of module M00001.
6) D-Glyceraldehyde 3-phosphate <=> Glycerone phosphate. Reaction R01015 (tpiA), as in step 5 of module M00001.
7) Glycerone phosphate + D-Glyceraldehyde 3-phosphate <=> D-Fructose 1,6-bisphosphate. Reaction R01068 (fda, fbaA_1, gatY, fbaA_2), as in step 4 of module M00001.
8) D-Fructose 1,6-bisphosphate <=> D-Fructose 6-phosphate. D-Fructose 1,6-bisphosphate + H2O <=> D-Fructose 6-phosphate + Orthophosphate (R00762, EC 3.1.3.11). Catalysed by fructose-1,6-bisphosphatase II: glpX (CEDIAZO_00626); fructose-1,6-bisphosphatase I: fbp (CEDIAZO_01833).

Siroheme biosynthesis, glutamyl-tRNA => siroheme (module M00846, complete in this genome):
1) L-Glutamyl-tRNA(Glu) <=> (S)-4-Amino-5-oxopentanoate. Reaction R04109 (hemA), as in step 2 of module M00121.
2) (S)-4-Amino-5-oxopentanoate <=> 5-Aminolevulinate. Reaction R02272 (hemL), as in step 3 of module M00121.
3) 5-Aminolevulinate <=> Porphobilinogen. Reaction R00036 (hemB), as in step 4 of module M00121.
4) Porphobilinogen <=> Hydroxymethylbilane. Reaction R00084 (hemC), as in step 5 of module M00121.
5) Hydroxymethylbilane <=> Uroporphyrinogen III. Reaction R03165 (hemD), as in step 6 of module M00121.
6) Uroporphyrinogen III <=> Precorrin 2. 2 S-Adenosyl-L-methionine + Uroporphyrinogen III <=> 2 S-Adenosyl-L-homocysteine + Precorrin 2 (R03194, EC 2.1.1.107). Catalysed by uroporphyrin-III C-methyltransferase / precorrin-2 dehydrogenase / sirohydrochlorin ferrochelatase: cysG_1 (CEDIAZO_00785), cysG_2 (CEDIAZO_00830); uroporphyrin-III C-methyltransferase: hemX (CEDIAZO_03686).
7) Precorrin 2 <=> Sirohydrochlorin. Precorrin 2 + NAD+ <=> Sirohydrochlorin + NADH + H+ (R03947, EC 1.3.1.76). Catalysed by uroporphyrin-III C-methyltransferase / precorrin-2 dehydrogenase / sirohydrochlorin ferrochelatase: cysG_1, cysG_2.
8) Sirohydrochlorin <=> Siroheme. Siroheme + 2 H+ <=> Fe2+ + Sirohydrochlorin (R02864, EC 4.99.1.4). Catalysed by uroporphyrin-III C-methyltransferase / precorrin-2 dehydrogenase / sirohydrochlorin ferrochelatase: cysG_1, cysG_2.

Ubiquinone biosynthesis, O2-independent, prokaryotes, chorismate (+ polyprenyl-PP) => ubiquinol (module M00989, complete in this genome):
1) Chorismate <=> 4-Hydroxybenzoate. Reaction R01302 (ubiC), as in step 1 of module M00117.
2) 4-Hydroxybenzoate + all-trans-Polyprenyl diphosphate <=> 4-Hydroxy-3-polyprenylbenzoate. Reaction R05000 (ubiA), as in step 2 of module M00117.
3) 4-Hydroxy-3-polyprenylbenzoate <=> 2-Polyprenylphenol. Reaction R04985 (ubiD, ecdB, ubiX), as in step 3 of module M00117.
4) 2-Polyprenylphenol <=> 2-Polyprenyl-6-hydroxyphenol. 2-Polyprenylphenol + Prephenate + Acceptor <=> 2-Polyprenyl-6-hydroxyphenol + Phenylpyruvate + CO2 + Reduced acceptor (R13439, EC 1.97.1.15). Catalysed by 2-(all-trans-polyprenyl)phenol 6-hydroxylase (prephenate) UbiU: yhbU (CEDIAZO_01448); 2-(all-trans-polyprenyl)phenol 6-hydroxylase (prephenate) UbiV: CEDIAZO_01447.
5) 2-Polyprenyl-6-hydroxyphenol <=> 2-Polyprenyl-6-methoxyphenol. Reaction R08769 (ubiG), as in step 5 of module M00117.
6) 2-Polyprenyl-6-methoxyphenol <=> 2-Methoxy-6-all-trans-polyprenyl-1,4-benzoquinol. 2-Polyprenyl-6-methoxyphenol + Prephenate + Acceptor <=> 2-Methoxy-6-all-trans-polyprenyl-1,4-benzoquinol + Phenylpyruvate + CO2 + Reduced acceptor (R13440, EC 1.97.1.15). Catalysed by 2-(all-trans-polyprenyl)phenol 6-hydroxylase (prephenate) UbiU: yhbU; 2-(all-trans-polyprenyl)phenol 6-hydroxylase (prephenate) UbiV: CEDIAZO_01447.
7) 2-Methoxy-6-all-trans-polyprenyl-1,4-benzoquinol <=> 5-Methoxy-2-methyl-3-(all-trans-polyprenyl)benzene-1,4-diol. Reaction R09737 (ubiE), as in step 7 of module M00117.
8) 5-Methoxy-2-methyl-3-(all-trans-polyprenyl)benzene-1,4-diol <=> 3-Demethylubiquinol. 5-Methoxy-2-methyl-3-(all-trans-polyprenyl)benzene-1,4-diol + Prephenate + Acceptor <=> 3-Demethylubiquinol + Phenylpyruvate + CO2 + Reduced acceptor (R13441, EC 1.97.1.15). Catalysed by 2-(all-trans-polyprenyl)phenol 6-hydroxylase (prephenate) UbiU: yhbU; 2-(all-trans-polyprenyl)phenol 6-hydroxylase (prephenate) UbiV: CEDIAZO_01447.
9) 3-Demethylubiquinol <=> Ubiquinol. Reaction R12657 (ubiG), as in step 9 of module M00117.

Shikimate pathway, phosphoenolpyruvate + erythrose-4P => chorismate (module M00022, complete in this genome):
1) Phosphoenolpyruvate + D-Erythrose 4-phosphate <=> 2-Dehydro-3-deoxy-D-arabino-heptonate 7-phosphate. Phosphoenolpyruvate + D-Erythrose 4-phosphate + H2O <=> 2-Dehydro-3-deoxy-D-arabino-heptonate 7-phosphate + Orthophosphate (R01826, EC 2.5.1.54). Catalysed by 3-deoxy-7-phosphoheptulonate synthase: aroH (CEDIAZO_00526), aroF (CEDIAZO_00916).
2) 2-Dehydro-3-deoxy-D-arabino-heptonate 7-phosphate <=> 3-Dehydroquinate. 2-Dehydro-3-deoxy-D-arabino-heptonate 7-phosphate <=> 3-Dehydroquinate + Orthophosphate (R03083, EC 4.2.3.4). Catalysed by 3-dehydroquinate synthase: aroB (CEDIAZO_03432).
3) 3-Dehydroquinate <=> 3-Dehydroshikimate. 3-Dehydroquinate <=> 3-Dehydroshikimate + H2O (R03084, EC 4.2.1.10). Catalysed by 3-dehydroquinate dehydratase II: aroQ (CEDIAZO_03240).
4) 3-Dehydroshikimate <=> Shikimate. Shikimate + NADP+ <=> 3-Dehydroshikimate + NADPH + H+ (R02413, EC 1.1.1.25). Catalysed by shikimate dehydrogenase: aroE (CEDIAZO_00437), sdhL (CEDIAZO_03183).
5) Shikimate <=> Shikimate 3-phosphate. ATP + Shikimate <=> ADP + Shikimate 3-phosphate (R02412, EC 2.7.1.71). Catalysed by shikimate kinase: aroK (CEDIAZO_03433).
6) Shikimate 3-phosphate <=> 5-O-(1-Carboxyvinyl)-3-phosphoshikimate. Phosphoenolpyruvate + Shikimate 3-phosphate <=> Orthophosphate + 5-O-(1-Carboxyvinyl)-3-phosphoshikimate (R03460, EC 2.5.1.19). Catalysed by 3-phosphoshikimate 1-carboxyvinyltransferase: aroA (CEDIAZO_01300).
7) 5-O-(1-Carboxyvinyl)-3-phosphoshikimate <=> Chorismate. 5-O-(1-Carboxyvinyl)-3-phosphoshikimate <=> Chorismate + Orthophosphate (R01714, EC 4.2.3.5). Catalysed by chorismate synthase: aroC (CEDIAZO_02090).

UDP-MurNAc biosynthesis, Fru-6P => UDP-MurNAc (module M00995, complete in this genome):
1) D-Fructose 6-phosphate <=> D-Glucosamine 6-phosphate. L-Glutamine + D-Fructose 6-phosphate <=> L-Glutamate + D-Glucosamine 6-phosphate (R00768, EC 2.6.1.16). Catalysed by glutamine---fructose-6-phosphate transaminase (isomerizing): glmS (CEDIAZO_00107).
2) D-Glucosamine 6-phosphate <=> alpha-D-Glucosamine 1-phosphate. alpha-D-Glucosamine 1-phosphate <=> D-Glucosamine 6-phosphate (R02060, EC 5.4.2.10). Catalysed by phosphoglucosamine mutase: glmM (CEDIAZO_02685).
3) alpha-D-Glucosamine 1-phosphate <=> N-Acetyl-alpha-D-glucosamine 1-phosphate. Acetyl-CoA + alpha-D-Glucosamine 1-phosphate <=> CoA + N-Acetyl-alpha-D-glucosamine 1-phosphate (R05332, EC 2.3.1.157). Catalysed by bifunctional UDP-N-acetylglucosamine pyrophosphorylase / glucosamine-1-phosphate N-acetyltransferase: glmU (CEDIAZO_00104).
4) N-Acetyl-alpha-D-glucosamine 1-phosphate <=> UDP-N-acetyl-alpha-D-glucosamine. UTP + N-Acetyl-alpha-D-glucosamine 1-phosphate <=> Diphosphate + UDP-N-acetyl-alpha-D-glucosamine (R00416, EC 2.7.7.23). Catalysed by bifunctional UDP-N-acetylglucosamine pyrophosphorylase / glucosamine-1-phosphate N-acetyltransferase: glmU.
5) UDP-N-acetyl-alpha-D-glucosamine <=> UDP-N-acetyl-3-(1-carboxyvinyl)-D-glucosamine. Phosphoenolpyruvate + UDP-N-acetyl-alpha-D-glucosamine <=> UDP-N-acetyl-3-(1-carboxyvinyl)-D-glucosamine + Orthophosphate (R00660, EC 2.5.1.7). Catalysed by UDP-N-acetylglucosamine 1-carboxyvinyltransferase: murA (CEDIAZO_00724).
6) UDP-N-acetyl-3-(1-carboxyvinyl)-D-glucosamine <=> UDP-N-acetylmuramate. UDP-N-acetylmuramate + NAD+ <=> UDP-N-acetyl-3-(1-carboxyvinyl)-D-glucosamine + NADH + H+ (R03191, EC 1.3.1.98). Catalysed by UDP-N-acetylmuramate dehydrogenase: murB (CEDIAZO_03482). Alternatively: UDP-N-acetylmuramate + NADP+ <=> UDP-N-acetyl-3-(1-carboxyvinyl)-D-glucosamine + NADPH + H+ (R03192, EC 1.3.1.98). Catalysed by UDP-N-acetylmuramate dehydrogenase: murB.

Tryptophan biosynthesis, chorismate => tryptophan (module M00023, complete in this genome):
1) Chorismate <=> Anthranilate. Chorismate + Ammonia <=> Anthranilate + Pyruvate + H2O (R00985, EC 4.1.3.27). Catalysed by anthranilate synthase component I: trpE (CEDIAZO_02014); anthranilate synthase component II: trpGD_1 (CEDIAZO_02015). Alternatively: Chorismate + L-Glutamine <=> Anthranilate + Pyruvate + L-Glutamate (R00986, EC 4.1.3.27). Catalysed by anthranilate synthase component I: trpE; anthranilate synthase component II: trpGD_1.
2) Anthranilate <=> N-(5-Phospho-D-ribosyl)anthranilate. N-(5-Phospho-D-ribosyl)anthranilate + Diphosphate <=> Anthranilate + 5-Phospho-alpha-D-ribose 1-diphosphate (R01073, EC 2.4.2.18). Catalysed by anthranilate phosphoribosyltransferase: trpGD_2 (CEDIAZO_02016).
3) N-(5-Phospho-D-ribosyl)anthranilate <=> 1-(2-Carboxyphenylamino)-1-deoxy-D-ribulose 5-phosphate (R03509, EC 5.3.1.24). Catalysed by indole-3-glycerol phosphate synthase / phosphoribosylanthranilate isomerase: trpC (CEDIAZO_02017).
4) 1-(2-Carboxyphenylamino)-1-deoxy-D-ribulose 5-phosphate <=> Indoleglycerol phosphate. 1-(2-Carboxyphenylamino)-1-deoxy-D-ribulose 5-phosphate <=> Indoleglycerol phosphate + CO2 + H2O (R03508, EC 4.1.1.48). Catalysed by indole-3-glycerol phosphate synthase / phosphoribosylanthranilate isomerase: trpC.
5) Indoleglycerol phosphate <=> L-Tryptophan. L-Serine + Indoleglycerol phosphate <=> L-Tryptophan + D-Glyceraldehyde 3-phosphate + H2O (R02722, EC 4.2.1.20). Catalysed by tryptophan synthase alpha chain: trpA (CEDIAZO_02019); tryptophan synthase beta chain: trpB (CEDIAZO_02018).

Pyrimidine degradation, uracil => beta-alanine, thymine => 3-aminoisobutanoate (module M00046, complete in this genome):
1) Uracil <=> 5,6-Dihydrouracil. 5,6-Dihydrouracil + NAD+ <=> Uracil + NADH + H+ (R00977, EC 1.3.1.1). Catalysed by dihydropyrimidine dehydrogenase (NAD+) subunit PreT: preT (CEDIAZO_03394); dihydropyrimidine dehydrogenase (NAD+) subunit PreA: preA (CEDIAZO_03393).
2) 5,6-Dihydrouracil <=> 3-Ureidopropionate. 5,6-Dihydrouracil + H2O <=> 3-Ureidopropionate (R02269, EC 3.5.2.2). Catalysed by dihydropyrimidinase: CEDIAZO_03391.
3) 3-Ureidopropionate <=> beta-Alanine. 3-Ureidopropionate + H2O <=> beta-Alanine + CO2 + Ammonia (R00905, EC 3.5.1.6). Catalysed by beta-ureidopropionase / N-carbamoyl-L-amino-acid hydrolase: hyuC_3 (CEDIAZO_03392).
4) New starting compound: Thymine <=> (R)-5,6-Dihydrothymine. (R)-5,6-Dihydrothymine + NAD+ <=> Thymine + NADH + H+ (R11026, EC 1.3.1.1). Catalysed by dihydropyrimidine dehydrogenase (NAD+) subunit PreT: preT; dihydropyrimidine dehydrogenase (NAD+) subunit PreA: preA.
5) (R)-5,6-Dihydrothymine <=> (R)-3-Ureidoisobutyrate. (R)-5,6-Dihydrothymine + H2O <=> (R)-3-Ureidoisobutyrate (R03055, EC 3.5.2.2). Catalysed by dihydropyrimidinase: CEDIAZO_03391.
6) (R)-3-Ureidoisobutyrate <=> (R)-3-Amino-2-methylpropanoate. (R)-3-Ureidoisobutyrate + H2O <=> (R)-3-Amino-2-methylpropanoate + CO2 + Ammonia (R04666, EC 3.5.1.6). Catalysed by beta-ureidopropionase / N-carbamoyl-L-amino-acid hydrolase: hyuC_3.

De novo pyrimidine biosynthesis, glutamine (+ PRPP) => UMP (module M00051, complete in this genome):
1) L-Glutamine <=> Carbamoyl phosphate. 2 ATP + L-Glutamine + HCO3- + H2O <=> 2 ADP + Orthophosphate + L-Glutamate + Carbamoyl phosphate (R00575, EC 6.3.5.5). Catalysed by carbamoyl-phosphate synthase large subunit: carB_2 (CEDIAZO_02692); carbamoyl-phosphate synthase small subunit: carA (CEDIAZO_02693).
2) Carbamoyl phosphate <=> N-Carbamoyl-L-aspartate. Carbamoyl phosphate + L-Aspartate <=> Orthophosphate + N-Carbamoyl-L-aspartate (R01397, EC 2.1.3.2). Catalysed by aspartate carbamoyltransferase catalytic subunit: pyrB (CEDIAZO_03590); aspartate carbamoyltransferase regulatory subunit: pyrI (CEDIAZO_03591).
3) N-Carbamoyl-L-aspartate <=> (S)-Dihydroorotate. (S)-Dihydroorotate + H2O <=> N-Carbamoyl-L-aspartate (R01993, EC 3.5.2.3). Catalysed by dihydroorotase: allB (CEDIAZO_01763).
4) (S)-Dihydroorotate <=> Orotate. (S)-Dihydroorotate + Quinone <=> Orotate + Hydroquinone (R01868, EC 1.3.5.2). Catalysed by dihydroorotate dehydrogenase: pyrD (CEDIAZO_01855).
5) Orotate + 5-Phospho-alpha-D-ribose 1-diphosphate <=> Orotidine 5'-phosphate. Orotidine 5'-phosphate + Diphosphate <=> Orotate + 5-Phospho-alpha-D-ribose 1-diphosphate (R01870, EC 2.4.2.10). Catalysed by orotate phosphoribosyltransferase: pyrE (CEDIAZO_00346).
6) Orotidine 5'-phosphate <=> UMP. Orotidine 5'-phosphate <=> UMP + CO2 (R00965, EC 4.1.1.23). Catalysed by orotidine-5'-phosphate decarboxylase: pyrF (CEDIAZO_02321).

Pyrimidine deoxyribonucleotide biosynthesis, UDP => dTTP (module M00938, complete in this genome):
1) UDP <=> dUDP. Reaction R02018 (nrdA, nrdB), as in step 7 of module M00053.
2) dUDP <=> dUTP. Reaction R02331 (ndk), as in step 8 of module M00053.
3) dUTP <=> dUMP. dUTP + H2O <=> dUMP + Diphosphate (R02100, EC 3.6.1.23). Catalysed by dUTP diphosphatase: dut (CEDIAZO_00357).
4) dUMP <=> dTMP. dUMP + 5,10-Methylenetetrahydrofolate <=> Dihydrofolate + dTMP (R02101, EC 2.1.1.45). Catalysed by thymidylate synthase: thyA (CEDIAZO_00927).
5) dTMP <=> dTDP. ATP + dTMP <=> ADP + dTDP (R02094, EC 2.7.4.9). Catalysed by dTMP kinase: tmk (CEDIAZO_01893).
6) dTDP <=> dTTP. ATP + dTDP <=> ADP + dTTP (R02093, EC 2.7.4.6). Catalysed by nucleoside-diphosphate kinase: ndk.

Ornithine biosynthesis, glutamate => ornithine (module M00028, complete in this genome):
1) L-Glutamate <=> N-Acetyl-L-glutamate. Acetyl-CoA + L-Glutamate <=> CoA + N-Acetyl-L-glutamate (R00259, EC 2.3.1.1). Catalysed by argininosuccinate lyase / amino-acid N-acetyltransferase: argH (CEDIAZO_03497); N-acetylglutamate synthase: ypeA_1 (CEDIAZO_01426).
2) N-Acetyl-L-glutamate <=> N-Acetyl-L-glutamate 5-phosphate. ATP + N-Acetyl-L-glutamate <=> ADP + N-Acetyl-L-glutamate 5-phosphate (R02649, EC 2.7.2.8). Catalysed by acetylglutamate kinase: argB (CEDIAZO_03500).
3) N-Acetyl-L-glutamate 5-phosphate <=> N-Acetyl-L-glutamate 5-semialdehyde. N-Acetyl-L-glutamate 5-semialdehyde + Orthophosphate + NADP+ <=> N-Acetyl-L-glutamate 5-phosphate + NADPH + H+ (R03443, EC 1.2.1.38). Catalysed by N-acetyl-gamma-glutamyl-phosphate reductase: argC (CEDIAZO_03501).
4) N-Acetyl-L-glutamate 5-semialdehyde <=> N-Acetylornithine. N-Acetylornithine + 2-Oxoglutarate <=> N-Acetyl-L-glutamate 5-semialdehyde + L-Glutamate (R02283, EC 2.6.1.11). Catalysed by acetylornithine/N-succinyldiaminopimelate aminotransferase: argD.
5) N-Acetylornithine <=> L-Ornithine. N-Acetylornithine + H2O <=> Acetate + L-Ornithine (R00669, EC 3.5.1.16). Catalysed by acetylornithine deacetylase: argE (CEDIAZO_02409).

Guanine ribonucleotide biosynthesis, IMP => GDP,GTP (module M00050, complete in this genome):
1) IMP <=> Xanthosine 5'-phosphate. IMP + NAD+ + H2O <=> Xanthosine 5'-phosphate + NADH + H+ (R01130, EC 1.1.1.205). Catalysed by IMP dehydrogenase: guaB (CEDIAZO_02639).
2) Xanthosine 5'-phosphate <=> GMP. ATP + Xanthosine 5'-phosphate + Ammonia <=> AMP + Diphosphate + GMP (R01230, EC 6.3.5.2). Catalysed by GMP synthase (glutamine-hydrolysing): guaA (CEDIAZO_02638). Alternatively: ATP + Xanthosine 5'-phosphate + L-Glutamine + H2O <=> AMP + Diphosphate + GMP + L-Glutamate (R01231, EC 6.3.5.2). Catalysed by GMP synthase (glutamine-hydrolysing): guaA.
3) GMP <=> GDP. ATP + GMP <=> ADP + GDP (R00332, EC 2.7.4.8). Catalysed by guanylate kinase: gmk (CEDIAZO_00240).
4) GDP <=> GTP. ATP + GDP <=> ADP + GTP (R00330, EC 2.7.4.6). Catalysed by nucleoside-diphosphate kinase: ndk.

Pyrimidine ribonucleotide biosynthesis, UMP => UDP/UTP,CDP/CTP (module M00052, complete in this genome):
1) UMP <=> UDP. ATP + UMP <=> ADP + UDP (R00158, EC 2.7.4.22). Catalysed by uridylate kinase: pyrH (CEDIAZO_01197).
2) UDP <=> UTP. ATP + UDP <=> ADP + UTP (R00156, EC 2.7.4.6). Catalysed by nucleoside-diphosphate kinase: ndk.
3) UTP <=> CTP. ATP + UTP + Ammonia <=> ADP + Orthophosphate + CTP (R00571, EC 6.3.4.2). Catalysed by CTP synthase: pyrG_1 (CEDIAZO_01107). Alternatively: ATP + UTP + L-Glutamine + H2O <=> ADP + Orthophosphate + CTP + L-Glutamate (R00573, EC 6.3.4.2). Catalysed by CTP synthase: pyrG_1.
4) CTP <=> CDP. ATP + CDP <=> ADP + CTP (R00570, EC 2.7.4.6). Catalysed by nucleoside-diphosphate kinase: ndk.

Ectoine biosynthesis, aspartate => ectoine (module M00033, complete in this genome):
1) L-Aspartate <=> 4-Phospho-L-aspartate. Reaction R00480 (CEDIAZO_01126, ask, thrA, metL), as in step 1 of module M00016.
2) 4-Phospho-L-aspartate <=> L-Aspartate 4-semialdehyde. Reaction R02291 (asd), as in step 2 of module M00016.
3) L-Aspartate 4-semialdehyde <=> L-2,4-Diaminobutanoate. L-Glutamate + L-Aspartate 4-semialdehyde <=> 2-Oxoglutarate + L-2,4-Diaminobutanoate (R06977, EC 2.6.1.76). Catalysed by diaminobutyrate-2-oxoglutarate transaminase: ectB (CEDIAZO_01590).
4) L-2,4-Diaminobutanoate <=> N(gamma)-Acetyldiaminobutyrate. L-2,4-Diaminobutanoate + Acetyl-CoA <=> N(gamma)-Acetyldiaminobutyrate + CoA (R06978, EC 2.3.1.178). Catalysed by L-2,4-diaminobutyric acid acetyltransferase: ectA (CEDIAZO_01591).
5) N(gamma)-Acetyldiaminobutyrate <=> Ectoine. N(gamma)-Acetyldiaminobutyrate <=> H2O + Ectoine (R06979, EC 4.2.1.108). Catalysed by L-ectoine synthase: ectC (CEDIAZO_01589).

Glucuronate degradation, glucuronate => pyruvate + glyceraldehyde-3P (module M00061, complete in this genome):
1) D-Glucuronate <=> D-Fructuronate (R01482, EC 5.3.1.12). Catalysed by glucuronate isomerase: uxaC (CEDIAZO_03104).
2) D-Fructuronate <=> D-Mannonate. D-Mannonate + NAD+ <=> D-Fructuronate + NADH + H+ (R02454, EC 1.1.1.57). Catalysed by fructuronate reductase: por (CEDIAZO_02866).
